# Tyrosine metabolism - Sphingobacterium sp. R2
KEGG pathway sprz00350
Organism: Sphingobacterium sp. R2 (Prokaryotes > Bacteria > Bacteroidota > Sphingobacterium)
The steps and any description are KEGG's general ones. This genome's genes are matched to them by orthology.
Only part of this genome's gene assignments is listed here.
Class: Metabolism > Amino acid metabolism

## Reactions
- L-Tyrosine <=> 3-(4-Hydroxyphenyl)pyruvate. L-Tyrosine + 2-Oxoglutarate <=> 3-(4-Hydroxyphenyl)pyruvate + L-Glutamate (R00734, EC 2.6.1.1, 2.6.1.9). Catalysed by aspartate aminotransferase: VXM68_00675; histidinol-phosphate aminotransferase: hisC (VXM68_08435).
